succinate fermentation to butanoate in Megasphaera sp. MJR8396C
Subsystem of 2775506928_genes (wtscott31/megasphaera-mjr8396c-gem), a genome-scale metabolic model of Megasphaera sp. MJR8396C. It holds 14 reactions and 10 genes.

1. lactoyl-CoA:propanoate CoA-transferase, EC 2.8.3.1
   Propionate + Lactoyl-CoA <=> H+ + L-Lactate + Propionyl-CoA  (cytosol)
   Genes: 2776383190 or 2776383352

2. Acetyl-CoA:propanoate CoA-transferase, EC 2.8.3.1
   Acetyl-CoA + Propionate <=> Acetate + Propionyl-CoA  (cytosol)
   Genes: 2776383190 or 2776383352

3. Butanoyl-CoA:acetate CoA-transferase, EC 2.8.3.1, 2.8.3.8
   Acetate + Butyryl-CoA <=> Acetyl-CoA + Butyrate  (cytosol)
   Genes: 2776383190 or 2776383352

4. Acetoacetyl-CoA:acetate CoA-transferase, EC 2.8.3.1, 2.8.3.8
   Acetate + Acetoacetyl-CoA <=> Acetyl-CoA + Acetoacetate  (cytosol)
   Genes: 2776382574

5. acetyl-CoA: 4-hydroxybutanoate CoA transferase, EC 2.8.3.-
   Acetyl-CoA + 4-Hydroxybutanoate => Acetate + 4-Hydroxybutyryl-CoA  (cytosol)
   Genes: 2776382574 or 2776382586 or 2776382594

6. rxn03798, EC 2.8.3.1
   Acetate + Lactoyl-CoA <=> H+ + L-Lactate + Acetyl-CoA  (cytosol)
   Genes: 2776383190 or 2776383352

7. 3-hydroxy-5-oxohexanoyl-CoA:acetate CoA-transferase, EC 2.8.3.1, 2.8.3.8
   H+ + Acetyl-CoA + 3-Hydroxy-5-oxohexanoate <=> Acetate + 3-Hydroxy-5-oxohexanoyl-CoA  (cytosol)
   Genes: 2776383190 or 2776383352

8. Acyl-CoA:acetate CoA-transferase, EC 2.8.3.1, 2.8.3.8
   Acetate + Acyl-CoA => H+ + Acetyl-CoA + Alkanate  (cytosol)
   Genes: 2776383190 or 2776383352

9. Acetyl-CoA:hexanoate-CoA transferase, EC 2.8.3.1, 2.8.3.8
   Acetyl-CoA + Hexanoate <=> Acetate + Hexanoyl-CoA  (cytosol)
   Genes: 2776383190 or 2776383352

10. RXN-8807, EC 2.8.3.18
   Acetyl-CoA + Succinate <=> Acetate + Succinyl-CoA  (cytosol)
   Genes: 2776382574 or 2776382586 or 2776382594

11. 4-hydroxybutanoyl-CoA hydro-lyase, EC 4.2.1.120
   4-Hydroxybutyryl-CoA => H2O + 3-Butenoyl-CoA  (cytosol)
   Genes: 2776381472

12. 4-hydroxybutanoyl-CoA dehydratase, EC 4.2.1.120
   4-Hydroxybutyryl-CoA => H2O + Crotonyl-CoA  (cytosol)
   Genes: 2776381472

13. Butyryl-CoA dehydrogenase (Etf complex), EC 1.3.1.109
   2 NADH + Crotonyl-CoA + 2 Oxidizedferredoxin => 2 NAD + Butyryl-CoA + 2 Reducedferredoxin  (cytosol)
   Genes: 2776381648 or 2776381649 or 2776383224

14. 4-Hydroxybutanoate:NAD+ oxidoreductase, EC 1.1.1.61
   NAD + 4-Hydroxybutanoate <=> H+ + NADH + 4-Oxobutanoate  (cytosol)
   Genes: 2776381251

Genes: 2776383190, 2776383352, 2776382574, 2776381251, 2776382586, 2776382594, 2776381472, 2776381648, 2776381649, 2776383224